# Histidine metabolism - Bacillus anthracis A16R
KEGG pathway banr00340
Organism: Bacillus anthracis A16R (Prokaryotes > Bacteria > Bacilli > Bacillus)
Derived from the reference map by orthology, which does not show that the pathway is active here.
Class: Metabolism > Amino acid metabolism

Histidine biosynthesis, PRPP => histidine (module M00026, complete in this genome):
1. 5-Phospho-alpha-D-ribose 1-diphosphate <=> 1-(5-Phospho-D-ribosyl)-ATP. 1-(5-Phospho-D-ribosyl)-ATP + Diphosphate <=> ATP + 5-Phospho-alpha-D-ribose 1-diphosphate (R01071, EC 2.4.2.17). Catalysed by ATP phosphoribosyltransferase: A16R_14870; ATP phosphoribosyltransferase regulatory subunit: A16R_14860.
2. 1-(5-Phospho-D-ribosyl)-ATP => Phosphoribosyl-AMP. 1-(5-Phospho-D-ribosyl)-ATP + H2O <=> Phosphoribosyl-AMP + Diphosphate (R04035, EC 3.6.1.31). Catalysed by phosphoribosyl-ATP pyrophosphohydrolase: A16R_14940.
3. Phosphoribosyl-AMP => 5-(5-Phospho-D-ribosylaminoformimino)-1-(5-phosphoribosyl)-imidazole-4-carboxamide. Phosphoribosyl-AMP + H2O <=> 5-(5-Phospho-D-ribosylaminoformimino)-1-(5-phosphoribosyl)-imidazole-4-carboxamide (R04037, EC 3.5.4.19). Catalysed by phosphoribosyl-AMP cyclohydrolase: A16R_14930.
4. 5-(5-Phospho-D-ribosylaminoformimino)-1-(5-phosphoribosyl)-imidazole-4-carboxamide <=> N-(5'-Phospho-D-1'-ribulosylformimino)-5-amino-1-(5''-phospho-D-ribosyl)-4-imidazolecarboxamide (R04640, EC 5.3.1.16). Catalysed by phosphoribosylformimino-5-aminoimidazole carboxamide ribotide isomerase: A16R_14910.
5. N-(5'-Phospho-D-1'-ribulosylformimino)-5-amino-1-(5''-phospho-D-ribosyl)-4-imidazolecarboxamide => D-erythro-1-(Imidazol-4-yl)glycerol 3-phosphate. N-(5'-Phospho-D-1'-ribulosylformimino)-5-amino-1-(5''-phospho-D-ribosyl)-4-imidazolecarboxamide + L-Glutamine <=> D-erythro-1-(Imidazol-4-yl)glycerol 3-phosphate + 1-(5'-Phosphoribosyl)-5-amino-4-imidazolecarboxamide + L-Glutamate (R04558, EC 4.3.2.10). Catalysed by imidazole glycerol-phosphate synthase subunit HisF: A16R_14920; imidazole glycerol-phosphate synthase subunit HisH: A16R_14900.
6. D-erythro-1-(Imidazol-4-yl)glycerol 3-phosphate => 3-(Imidazol-4-yl)-2-oxopropyl phosphate. D-erythro-1-(Imidazol-4-yl)glycerol 3-phosphate <=> 3-(Imidazol-4-yl)-2-oxopropyl phosphate + H2O (R03457, EC 4.2.1.19). Catalysed by imidazoleglycerol-phosphate dehydratase: hisB (A16R_14890).
7. 3-(Imidazol-4-yl)-2-oxopropyl phosphate <=> L-Histidinol phosphate. L-Histidinol phosphate + 2-Oxoglutarate <=> 3-(Imidazol-4-yl)-2-oxopropyl phosphate + L-Glutamate (R03243, EC 2.6.1.9). Catalysed by histidinol-phosphate aminotransferase: A16R_30290, A16R_16000.
8. L-Histidinol phosphate => L-Histidinol. L-Histidinol phosphate + H2O <=> L-Histidinol + Orthophosphate (R03013, EC 3.1.3.15). Catalysed by histidinol-phosphatase (PHP family): A16R_14950.
9. L-Histidinol => L-Histidinal. L-Histidinol + NAD+ <=> L-Histidinal + NADH + H+ (R03012, EC 1.1.1.23). Catalysed by histidinol dehydrogenase: A16R_14880.
10. L-Histidinal => L-Histidine. L-Histidinal + H2O + NAD+ <=> L-Histidine + NADH + H+ (R01163, EC 1.1.1.23). Catalysed by histidinol dehydrogenase: A16R_14880.

Histidine degradation, histidine => N-formiminoglutamate => glutamate (module M00045, complete in this genome):
1. L-Histidine => Urocanate. L-Histidine <=> Urocanate + Ammonia (R01168, EC 4.3.1.3). Catalysed by histidine ammonia-lyase: A16R_37590.
2. Urocanate => 4-Imidazolone-5-propanoate. 4-Imidazolone-5-propanoate <=> Urocanate + H2O (R02914, EC 4.2.1.49). Catalysed by urocanate hydratase: A16R_37580.
3. 4-Imidazolone-5-propanoate => N-Formimino-L-glutamate. 4-Imidazolone-5-propanoate + H2O <=> N-Formimino-L-glutamate (R02288, EC 3.5.2.7). Catalysed by imidazolonepropionase: A16R_37570.
4. N-Formimino-L-glutamate => N-Formyl-L-glutamate. Reaction R02286. No gene is listed for this step.
5. N-Formyl-L-glutamate => L-Glutamate. Reaction R00525. No gene is listed for this step.
- Alternative to steps 4-5: N-Formimino-L-glutamate => L-Glutamate. N-Formimino-L-glutamate + H2O <=> L-Glutamate + Formamide (R02285, EC 3.5.3.8). Catalysed by formiminoglutamase: A16R_37560.

Further reactions:
- Imidazole-4-acetaldehyde => Imidazole-4-acetate. Imidazole-4-acetaldehyde + NAD+ + H2O <=> Imidazole-4-acetate + NADH + H+ (R04065, EC 1.2.1.3). Catalysed by aldehyde dehydrogenase (NAD+): A16R_13610, A16R_36620, A16R_29070.
- N-Methylhistamine => Methylimidazole acetaldehyde. N-Methylhistamine + H2O + Oxygen <=> Methylimidazole acetaldehyde + Ammonia + Hydrogen peroxide (R04674, EC 1.4.3.4). Catalysed by monoamine oxidase: A16R_19840, A16R_20850.

Modules complete in this genome:
- Histidine biosynthesis, PRPP => histidine (M00026)
- Histidine degradation, histidine => N-formiminoglutamate => glutamate (M00045)
